adenosine deoxyribonucleotides de novo biosynthesis in an organism or community that the file does not name
Subsystem of GCA_000828055.2 (dienerlab/2026_strain_course), a genome-scale metabolic model of an organism or community that the file does not name. It holds 17 reactions and 6 genes.

reaction | equation | compartment | EC | gene rule | PMID
rxn00107_c0: ATP:2'-deoxy-5-hydroxymethylcytidine-5'-diphosphate phosphotransferase | ATP + 2'-Deoxy-5-hydroxymethylcytidine-5'-diphosphate <=> ADP + 2'-Deoxy-5-hydroxymethylcytidine-5'-triphosphate | cytosol | 2.7.4.6 | CP010523_2_1262 or CP010523_2_3926 | -
rxn00117_c0: ATP:UDP phosphotransferase | ATP + UDP <=> ADP + UTP | cytosol | 2.7.4.6 | CP010523_2_1262 or CP010523_2_3926 | -
rxn00237_c0: ATP:GDP phosphotransferase | ATP + GDP <=> ADP + GTP | cytosol | 2.7.4.6 | CP010523_2_1262 or CP010523_2_3926 | -
rxn00238_c0: ATP:nucleoside-diphosphate phosphotransferase | ATP + NDP <=> ADP + NTP | cytosol | 2.7.4.6 | CP010523_2_1262 or CP010523_2_3926 | -
rxn00409_c0: ATP:CDP phosphotransferase | ATP + CDP <=> ADP + CTP | cytosol | 2.7.4.6 | CP010523_2_1262 or CP010523_2_3926 | -
rxn00515_c0: ATP:IDP phosphotransferase | ATP + IDP <=> ADP + ITP | cytosol | 2.7.4.6 | CP010523_2_1262 or CP010523_2_3926 | -
rxn01512_c0: ATP:dTDP phosphotransferase | ATP + dTDP <=> ADP + TTP | cytosol | 2.7.4.6 | CP010523_2_1262 or CP010523_2_3926 | -
rxn02517_c0: ATP:dIDP phosphotransferase | ATP + dIDP <=> ADP + dITP | cytosol | 2.7.4.6 | CP010523_2_1262 or CP010523_2_3926 | -
rxn00839_c0: ATP:dADP phosphotransferase | ATP + dADP <=> ADP + dATP | cytosol | 2.7.4.6 | CP010523_2_1262 or CP010523_2_3926 | -
rxn01353_c0: ATP:dGDP phosphotransferase | ATP + dGDP <=> ADP + dGTP | cytosol | 2.7.4.6 | CP010523_2_1262 or CP010523_2_3926 | -
rxn01673_c0: ATP:dCDP phosphotransferase | ATP + dCDP <=> ADP + dCTP | cytosol | 2.7.4.6 | CP010523_2_1262 or CP010523_2_3926 | -
rxn01678_c0: ATP:dUDP phosphotransferase | ATP + dUDP <=> ADP + dUTP | cytosol | 2.7.4.6 | CP010523_2_1262 or CP010523_2_3926 | -
rxn05231_c0: 2'-Deoxyadenosine 5'-diphosphate:oxidized-thioredoxin 2'-oxidoreductase | ADP + trdrd => H2O + dADP + trdox | cytosol | 1.17.4.1 | (CP010523_2_1090 or CP010523_2_1467) and (CP010523_2_1091 or CP010523_2_1468) | -
rxn06641_c0: 2'-Deoxyribonucleoside diphosphate:oxidized-thioredoxin 2'-oxidoreductase | H2O + trdox + 2'-Deoxyribonucleoside diphosphate <=> trdrd + Ribonucleoside diphosphate | cytosol | 1.17.4.1 | (CP010523_2_1090 or CP010523_2_1467) and (CP010523_2_1091 or CP010523_2_1468) | -
rxn05233_c0: 2'-Deoxyguanosine 5'-diphosphate:oxidized-thioredoxin 2'-oxidoreductase | GDP + trdrd => H2O + dGDP + trdox | cytosol | 1.17.4.1 | (CP010523_2_1090 or CP010523_2_1467) and (CP010523_2_1091 or CP010523_2_1468) | -
rxn06075_c0: 2'-Deoxyuridine 5'-diphosphate:oxidized-thioredoxin 2'-oxidoreductase | UDP + trdrd => H2O + dUDP + trdox | cytosol | 1.17.4.1 | (CP010523_2_1090 or CP010523_2_1467) and (CP010523_2_1091 or CP010523_2_1468) | -
rxn06076_c0: 2'-Deoxycytidine diphosphate:oxidized-thioredoxin 2'-oxidoreductase | CDP + trdrd => H2O + dCDP + trdox | cytosol | 1.17.4.1 | (CP010523_2_1090 or CP010523_2_1467) and (CP010523_2_1091 or CP010523_2_1468) | -

Genes: CP010523_2_1262, CP010523_2_3926, CP010523_2_1090, CP010523_2_1467, CP010523_2_1091, CP010523_2_1468